Glycolysis / Gluconeogenesis - Thermotoga maritima Tma100
KEGG pathway tmq00010
Organism: Thermotoga maritima Tma100 (Prokaryotes > Bacteria > Thermotogota > Thermotoga)
Projected from a reference pathway through KEGG orthologs, so not all of it need apply to this organism.
Class: Metabolism > Carbohydrate metabolism

Glycolysis is the process of converting glucose into pyruvate and generating small amounts of ATP (energy) and NADH (reducing power). It is a central pathway that produces important precursor metabolites: six-carbon compounds of glucose-6P and fructose-6P and three-carbon compounds of glycerone-P, glyceraldehyde-3P, glycerate-3P, phosphoenolpyruvate, and pyruvate. Acetyl-CoA, another important precursor metabolite, is produced by oxidative decarboxylation of pyruvate. When the enzyme genes of this pathway are examined in completely sequenced genomes, the reaction steps of three-carbon compounds from glycerone-P to pyruvate form a conserved core module, which is found in almost all organisms and which sometimes contains operon structures in bacterial genomes. Gluconeogenesis is a synthesis pathway of glucose from noncarbohydrate precursors. It is essentially a reversal of glycolysis with minor variations of alternative paths.

Glycolysis (Embden-Meyerhof pathway), glucose => pyruvate (module M00001, complete in this genome):
Step 1: alpha-D-Glucose => alpha-D-Glucose 6-phosphate. ATP + alpha-D-Glucose <=> ADP + alpha-D-Glucose 6-phosphate (R01786, EC 2.7.1.2). Catalysed by glucokinase: THMB_1501.
Step 2: alpha-D-Glucose 6-phosphate <=> D-Fructose 6-phosphate (R13199, EC 5.3.1.9). Catalysed by glucose-6-phosphate isomerase: THMB_1412.
Step 3: D-Fructose 6-phosphate => D-Fructose 1,6-bisphosphate. ATP + D-Fructose 6-phosphate <=> ADP + D-Fructose 1,6-bisphosphate (R00756, EC 2.7.1.11). Catalysed by 6-phosphofructokinase 1: THMB_0216; ATP-dependent phosphofructokinase / diphosphate-dependent phosphofructokinase: THMB_0296.
Step 4: D-Fructose 1,6-bisphosphate <=> Glycerone phosphate + D-Glyceraldehyde 3-phosphate (R01068, EC 4.1.2.13). Catalysed by fructose-bisphosphate aldolase, class II: kbaY (THMB_0280).
Step 5: Glycerone phosphate <=> D-Glyceraldehyde 3-phosphate. D-Glyceraldehyde 3-phosphate <=> Glycerone phosphate (R01015, EC 5.3.1.1). Catalysed by triosephosphate isomerase (TIM): THMB_0704.
Step 6: D-Glyceraldehyde 3-phosphate <=> 3-Phospho-D-glyceroyl phosphate. D-Glyceraldehyde 3-phosphate + Orthophosphate + NAD+ <=> 3-Phospho-D-glyceroyl phosphate + NADH + H+ (R01061, EC 1.2.1.12). Catalysed by glyceraldehyde 3-phosphate dehydrogenase (phosphorylating): THMB_0703.
Step 7: 3-Phospho-D-glyceroyl phosphate <=> 3-Phospho-D-glycerate. ATP + 3-Phospho-D-glycerate <=> ADP + 3-Phospho-D-glyceroyl phosphate (R01512, EC 2.7.2.3). Catalysed by phosphoglycerate kinase: THMB_0704.
Step 8: 3-Phospho-D-glycerate <=> 2-Phospho-D-glycerate. 2-Phospho-D-glycerate <=> 3-Phospho-D-glycerate (R01518, EC 5.4.2.12). Catalysed by 2,3-bisphosphoglycerate-independent phosphoglycerate mutase: THMB_1818.
Step 9: 2-Phospho-D-glycerate <=> Phosphoenolpyruvate. 2-Phospho-D-glycerate <=> Phosphoenolpyruvate + H2O (R00658, EC 4.2.1.11). Catalysed by enolase 1/2/3: eno (THMB_0899).
Step 10: Phosphoenolpyruvate => Pyruvate. ATP + Pyruvate <=> ADP + Phosphoenolpyruvate (R00200, EC 2.7.1.40). Catalysed by pyruvate kinase: THMB_0215.

Further reactions:
Pyruvate <=> Acetyl-CoA. 2 Reduced ferredoxin + Acetyl-CoA + CO2 + 2 H+ <=> 2 Oxidized ferredoxin + Pyruvate + CoA (R01196, EC 1.2.7.1, 1.2.7.11). Catalysed by pyruvate ferredoxin oxidoreductase alpha subunit: porA (THMB_0013); pyruvate ferredoxin oxidoreductase beta subunit: THMB_0014; pyruvate ferredoxin oxidoreductase delta subunit: THMB_0012; pyruvate ferredoxin oxidoreductase gamma subunit: THMB_0011; 2-oxoglutarate/2-oxoacid ferredoxin oxidoreductase subunit alpha: THMB_0900, THMB_1189, THMB_1801; 2-oxoglutarate/2-oxoacid ferredoxin oxidoreductase subunit beta: THMB_0411, THMB_1190, THMB_1802.
Enzyme N6-(dihydrolipoyl)lysine <=> Enzyme N6-(lipoyl)lysine. Enzyme N6-(dihydrolipoyl)lysine + NAD+ <=> Enzyme N6-(lipoyl)lysine + NADH + H+ (R07618, EC 1.8.1.4). Catalysed by dihydrolipoyl dehydrogenase: THMB_0388.
alpha-D-Glucose <=> beta-D-Glucose (R01602, EC 5.1.3.3). Catalysed by aldose 1-epimerase: THMB_0289.
beta-D-Glucose => beta-D-Glucose 6-phosphate. ATP + beta-D-Glucose <=> ADP + beta-D-Glucose 6-phosphate (R01600, EC 2.7.1.2). Catalysed by glucokinase: THMB_1501.
alpha-D-Glucose 6-phosphate <=> beta-D-Glucose 6-phosphate (R02739, EC 5.3.1.9). Catalysed by glucose-6-phosphate isomerase: THMB_1412.
alpha-D-Glucose 6-phosphate <=> beta-D-Fructose 6-phosphate (R02740, EC 5.3.1.9). Catalysed by glucose-6-phosphate isomerase: THMB_1412.
D-Fructose 6-phosphate <=> D-Fructose 1,6-bisphosphate. Diphosphate + D-Fructose 6-phosphate <=> Orthophosphate + D-Fructose 1,6-bisphosphate (R00764, EC 2.7.1.90). Catalysed by ATP-dependent phosphofructokinase / diphosphate-dependent phosphofructokinase: THMB_0296.
Pyruvate <=> Phosphoenolpyruvate. ATP + Pyruvate + Orthophosphate <=> AMP + Phosphoenolpyruvate + Diphosphate (R00206, EC 2.7.9.1). Catalysed by pyruvate, orthophosphate dikinase: THMB_0279.
(S)-Lactate <=> Pyruvate. (S)-Lactate + NAD+ <=> Pyruvate + NADH + H+ (R00703, EC 1.1.1.27). Catalysed by L-lactate dehydrogenase: THMB_1917.
Ethanol <=> Acetaldehyde. Ethanol + NAD+ <=> Acetaldehyde + NADH + H+ (R00754, EC 1.1.1.1). Catalysed by alcohol dehydrogenase: THMB_0107, THMB_0942.
Salicin 6-phosphate => beta-D-Glucose 6-phosphate. Salicin 6-phosphate + H2O <=> Salicyl alcohol + beta-D-Glucose 6-phosphate (R05134, EC 3.2.1.86). Catalysed by 6-phospho-beta-glucosidase: THMB_1306.
Arbutin 6-phosphate => beta-D-Glucose 6-phosphate. Arbutin 6-phosphate + H2O <=> Hydroquinone + beta-D-Glucose 6-phosphate (R05133, EC 3.2.1.86). Catalysed by 6-phospho-beta-glucosidase: THMB_1306.

Compounds on the reference map, across all species:
Pyruvate; Acetyl-CoA; D-Glucose; Acetate; Oxaloacetate; Thiamin diphosphate; Phosphoenolpyruvate; Acetaldehyde; D-Fructose 6-phosphate; D-Glucose 1-phosphate; Glycerone phosphate; D-Glyceraldehyde 3-phosphate; (S)-Lactate; 3-Phospho-D-glycerate; beta-D-Glucose; 3-Phospho-D-glyceroyl phosphate; alpha-D-Glucose; D-Fructose 1,6-bisphosphate; Ethanol; 2-Phospho-D-glycerate; alpha-D-Glucose 6-phosphate; 2,3-Bisphospho-D-glycerate; beta-D-Glucose 6-phosphate; Salicin; 2-(alpha-Hydroxyethyl)thiamine diphosphate; Arbutin; Arbutin 6-phosphate; Salicin 6-phosphate; Enzyme N6-(lipoyl)lysine; Enzyme N6-(dihydrolipoyl)lysine; [Dihydrolipoyllysine-residue acetyltransferase] S-acetyldihydrolipoyllysine

Modules complete in this genome:
Glycolysis, core module involving three-carbon compounds (M00002)
Glycolysis (Embden-Meyerhof pathway), glucose => pyruvate (M00001)
Pyruvate oxidation, pyruvate => acetyl-CoA (M00307)

Related pathways:
Citrate cycle (TCA cycle); Pentose phosphate pathway; Starch and sucrose metabolism; Pyruvate metabolism; Propanoate metabolism; Carbon fixation by Calvin cycle
